Biosynthesis of secondary metabolites - Glaesserella parasuis SH0165 (part 2 of 2)
KEGG pathway hap01110
Organism: Glaesserella parasuis SH0165 (Prokaryotes > Bacteria > other Gammaproteobacteria > Glaesserella)
Derived from the reference map by orthology, which does not show that the pathway is active here.

Further reactions:
- Indoleglycerol phosphate <=> Indole. Indoleglycerol phosphate <=> Indole + D-Glyceraldehyde 3-phosphate (R02340, EC 4.2.1.20). Catalysed by tryptophan synthase alpha chain: trpA; tryptophan synthase beta chain: trpB.
- L-Methionine <=> S-Adenosyl-L-methionine. Orthophosphate + Diphosphate + S-Adenosyl-L-methionine <=> ATP + L-Methionine + H2O (R00177, EC 2.5.1.6). Catalysed by S-adenosylmethionine synthetase: metK (HAPS_0500).
- dTDP-glucose <=> dTDP-4-oxo-6-deoxy-D-glucose. dTDP-glucose <=> dTDP-4-oxo-6-deoxy-D-glucose + H2O (R06513, EC 4.2.1.46). Catalysed by dTDP-glucose 4,6-dehydratase: rfbB (HAPS_0978).
- L-Arogenate <=> L-Phenylalanine. L-Arogenate <=> L-Phenylalanine + H2O + CO2 (R00691, EC 4.2.1.51). Catalysed by chorismate mutase / prephenate dehydratase: pheA.
- trans,trans-Farnesyl diphosphate <=> di-trans,poly-cis-Undecaprenyl diphosphate. trans,trans-Farnesyl diphosphate + 8 Isopentenyl diphosphate <=> di-trans,poly-cis-Undecaprenyl diphosphate + 8 Diphosphate (R06447, EC 2.5.1.31). Catalysed by undecaprenyl diphosphate synthase: uppS (HAPS_1263).
- trans,trans-Farnesyl diphosphate <=> all-trans-Octaprenyl diphosphate. trans,trans-Farnesyl diphosphate + 5 Isopentenyl diphosphate <=> all-trans-Octaprenyl diphosphate + 5 Diphosphate (R09248, EC 2.5.1.90). Catalysed by octaprenyl-diphosphate synthase: ispB (HAPS_0851).
- Acyl-carrier protein + Malonyl-CoA <=> Malonyl-[acyl-carrier protein]. Malonyl-CoA + Acyl-carrier protein <=> CoA + Malonyl-[acyl-carrier protein] (R01626, EC 2.3.1.39). Catalysed by [acyl-carrier-protein] S-malonyltransferase: fabD (HAPS_0853).
- Acetyl-CoA <=> Malonyl-CoA. ATP + Acetyl-CoA + HCO3- <=> ADP + Orthophosphate + Malonyl-CoA (R00742, EC 6.4.1.2). Catalysed by acetyl-CoA carboxylase, biotin carboxylase subunit: accC (HAPS_1285); acetyl-CoA carboxylase carboxyl transferase subunit alpha: accA (HAPS_2088); acetyl-CoA carboxylase carboxyl transferase subunit beta: accD (HAPS_0400); acetyl-CoA carboxylase biotin carboxyl carrier protein: accB (HAPS_1286).
- Propanoyl-CoA + Acetyl-CoA <=> 2-Methylacetoacetyl-CoA. Propanoyl-CoA + Acetyl-CoA <=> CoA + 2-Methylacetoacetyl-CoA (R00927, EC 2.3.1.16). Catalysed by acetyl-CoA acyltransferase: fadI.
- Malonyl-CoA <=> Dodecanoyl-[acyl-carrier protein]. Malonyl-CoA + Acetyl-CoA <=> Dodecanoyl-[acyl-carrier protein] (R11671). Catalysed by 3-oxoacyl-[acyl-carrier protein] reductase: fabG (HAPS_0854); enoyl-[acyl-carrier protein] reductase I: fabI (HAPS_0512); [acyl-carrier-protein] S-malonyltransferase: fabD.
- L-Aspartate <=> Oxaloacetate. L-Aspartate + 2-Oxoglutarate <=> Oxaloacetate + L-Glutamate (R00355, EC 2.6.1.1). Catalysed by aspartate aminotransferase: aspC.
- Oxaloacetate <=> Phosphoenolpyruvate. ATP + Oxaloacetate <=> ADP + Phosphoenolpyruvate + CO2 (R00341, EC 4.1.1.49). Catalysed by phosphoenolpyruvate carboxykinase (ATP): pckA (HAPS_0717).
- Pyruvate <=> Phosphoenolpyruvate. ATP + Pyruvate <=> ADP + Phosphoenolpyruvate (R00200, EC 2.7.1.40). Catalysed by pyruvate kinase: pykA (HAPS_2182).
- Pyruvate <=> Acetyl-CoA. Pyruvate + CoA + NAD+ <=> Acetyl-CoA + CO2 + NADH + H+ (R00209, EC 1.2.1.104). Catalysed by pyruvate dehydrogenase E1 component: aceE (HAPS_0492); dihydrolipoyl dehydrogenase: lpdA; pyruvate dehydrogenase E2 component (dihydrolipoyllysine-residue acetyltransferase): aceF (HAPS_0491).
- 4-Coumarate <=> 4-Hydroxystyrene. 4-Coumarate <=> 4-Hydroxystyrene + CO2 (R02952, EC 4.1.1.102). Catalysed by flavin prenyltransferase: ubiX.
- L-Tyrosine <=> 3-(4-Hydroxyphenyl)pyruvate. L-Tyrosine + 2-Oxoglutarate <=> 3-(4-Hydroxyphenyl)pyruvate + L-Glutamate (R00734, EC 2.6.1.1, 2.6.1.9). Catalysed by aspartate aminotransferase: aspC; histidinol-phosphate aminotransferase: hisC.
- Dimethylallyl diphosphate <=> tRNA containing 6-isopentenyladenosine. Dimethylallyl diphosphate + tRNA adenine <=> Diphosphate + tRNA containing 6-isopentenyladenosine (R01122, EC 2.5.1.75). Catalysed by tRNA dimethylallyltransferase: miaA (HAPS_1211).
- Dimethylallyl diphosphate <=> 1-Hydroxy-2-methyl-2-butenyl 4-diphosphate. Dimethylallyl diphosphate + 2 Oxidized ferredoxin + H2O <=> 1-Hydroxy-2-methyl-2-butenyl 4-diphosphate + 2 Reduced ferredoxin + 2 H+ (R08210, EC 1.17.7.4). Catalysed by 4-hydroxy-3-methylbut-2-en-1-yl diphosphate reductase: ispH.
- L-Valine <=> 3-Methyl-2-oxobutanoic acid. L-Valine + Pyruvate <=> 3-Methyl-2-oxobutanoic acid + L-Alanine (R01215, EC 2.6.1.66). Catalysed by alanine-synthesizing transaminase: alaT (HAPS_1258).
- 2-Oxoglutarate <=> Succinyl-CoA. 2-Oxoglutarate + CoA + NAD+ <=> Succinyl-CoA + CO2 + NADH + H+ (R08549, EC 1.2.1.105). Catalysed by 2-oxoglutarate dehydrogenase E1 component: kgd (HAPS_0653); dihydrolipoyl dehydrogenase: lpdA; 2-oxoglutarate dehydrogenase E2 component (dihydrolipoamide succinyltransferase): sucB (HAPS_0655).
- L-Glutamate <=> 2-Oxoglutarate. 2 L-Glutamate + NADP+ <=> L-Glutamine + 2-Oxoglutarate + NADPH + H+ (R00114, EC 1.4.1.13). Catalysed by glutamate synthase (NADPH) large chain: gltB (HAPS_2102); glutamate synthase (NADPH) small chain: gltD (HAPS_2101).
- L-Glutamate <=> L-Glutamyl 5-phosphate. ATP + L-Glutamate <=> ADP + L-Glutamyl 5-phosphate (R00239, EC 2.7.2.11). Catalysed by glutamate 5-kinase: proB (HAPS_0683).
- L-Glutamate + L-Aspartate 4-semialdehyde <=> 2-Oxoglutarate + L-2,4-Diaminobutanoate (R06977, EC 2.6.1.76). Catalysed by diaminobutyrate-2-oxoglutarate transaminase: dat (HAPS_1295).
- Links L-2,4-Diaminobutanoate and 1,3-Diaminopropane. L-2,4-Diaminobutanoate <=> 1,3-Diaminopropane + CO2 (R07650, EC 4.1.1.86). Catalysed by L-2,4-diaminobutyrate decarboxylase: ddc (HAPS_1296).
- Uroporphyrinogen I <=> Coproporphyrinogen I. Uroporphyrinogen I <=> Coproporphyrinogen I + 4 CO2 (R04972, EC 4.1.1.37). Catalysed by uroporphyrinogen decarboxylase: hemE.
- Heme <=> Biliverdin-IX-delta. Heme + 3 Reduced acceptor + 3 Oxygen <=> Biliverdin-IX-delta + CO + Fe2+ + 3 Acceptor + 3 H2O (R11816, EC 1.14.99.58). Catalysed by heme oxygenase (biliverdin-IX-beta and delta-forming): hugZ (HAPS_1056).
- 3-Phospho-D-glycerate <=> 3-Phospho-D-glyceroyl phosphate. ATP + 3-Phospho-D-glycerate <=> ADP + 3-Phospho-D-glyceroyl phosphate (R01512, EC 2.7.2.3). Catalysed by phosphoglycerate kinase: pgk (HAPS_2131).
- 3-Phospho-D-glycerate <=> 3-Phosphonooxypyruvate. 3-Phospho-D-glycerate + NAD+ <=> 3-Phosphonooxypyruvate + NADH + H+ (R01513, EC 1.1.1.95). Catalysed by D-3-phosphoglycerate dehydrogenase / 2-oxoglutarate reductase: serA (HAPS_1043).
- L-Serine <=> Pyruvate. L-Serine <=> Pyruvate + Ammonia (R00220, EC 4.3.1.19). Catalysed by threonine dehydratase: ilvA (HAPS_1046).
- O-Phospho-L-serine <=> 3-Phosphonooxypyruvate. O-Phospho-L-serine + 2-Oxoglutarate <=> 3-Phosphonooxypyruvate + L-Glutamate (R04173, EC 2.6.1.52). Catalysed by phosphoserine aminotransferase: serC (HAPS_0346).
- L-Cystathionine <=> L-Homocysteine. L-Cystathionine + H2O <=> L-Homocysteine + Ammonia + Pyruvate (R01286, EC 4.4.1.13). Catalysed by cysteine-S-conjugate beta-lyase: metC (HAPS_0035).
- 2-(2'-Methylthio)ethylmalic acid <=> 3-(2'-Methylthio)ethylmalic acid (R08620, EC 4.2.1.170). Catalysed by 3-isopropylmalate/(R)-2-methylmalate dehydratase large subunit: leuC.
- 2-Oxo-5-methylthiopentanoic acid <=> Homomethionine. 2-Oxo-5-methylthiopentanoic acid + L-Amino acid <=> Homomethionine + 2-Oxo acid (R08622, EC 2.6.1.-). Catalysed by branched-chain amino acid aminotransferase: ilvE.
- L-Homocysteine <=> L-Methionine. 5-Methyltetrahydropteroyltri-L-glutamate + L-Homocysteine <=> Tetrahydropteroyltri-L-glutamate + L-Methionine (R04405, EC 2.1.1.14). Catalysed by 5-methyltetrahydropteroyltriglutamate--homocysteine methyltransferase: metE (HAPS_1354).
- 2-Phospho-D-glycerate <=> Phosphoenolpyruvate. 2-Phospho-D-glycerate <=> Phosphoenolpyruvate + H2O (R00658, EC 4.2.1.11). Catalysed by enolase 1/2/3: eno (HAPS_2235).
- 2-Phospho-D-glycerate <=> 3-Phospho-D-glycerate (R01518, EC 5.4.2.11). Catalysed by 2,3-bisphosphoglycerate-dependent phosphoglycerate mutase: gpmA (HAPS_0971).
- Ammonia <=> L-Glutamine. L-Glutamine + H2O <=> L-Glutamate + Ammonia (R00256, EC 6.3.5.5). Catalysed by carbamoyl-phosphate synthase large subunit: carB; carbamoyl-phosphate synthase small subunit: carA.
- L-Proline <=> (S)-1-Pyrroline-5-carboxylate. L-Proline + NAD+ <=> (S)-1-Pyrroline-5-carboxylate + NADH + H+ (R01248, EC 1.5.1.2). Catalysed by pyrroline-5-carboxylate reductase: proC (HAPS_0803).
- L-Proline <=> (S)-1-Pyrroline-5-carboxylate. L-Proline + NADP+ <=> (S)-1-Pyrroline-5-carboxylate + NADPH + H+ (R01251, EC 1.5.1.2). Catalysed by pyrroline-5-carboxylate reductase: proC.
- L-Proline <=> (S)-1-Pyrroline-5-carboxylate. L-Proline + Quinone <=> (S)-1-Pyrroline-5-carboxylate + Hydroquinone (R01253, EC 1.5.5.2). Catalysed by RHH-type transcriptional regulator, proline utilization regulon repressor / proline dehydrogenase / delta 1-pyrroline-5-carboxylate dehydrogenase: putA (HAPS_1340).
- ATP + Glycerol <=> ADP + sn-Glycerol 3-phosphate (R00847, EC 2.7.1.30). Catalysed by glycerol kinase: glpK (HAPS_1057).
- CDP-diacylglycerol <=> Phosphatidylserine. CDP-diacylglycerol + L-Serine <=> CMP + Phosphatidylserine (R01800, EC 2.7.8.8). Catalysed by CDP-diacylglycerol---serine O-phosphatidyltransferase: pssA (HAPS_0914).
- Phosphatidylserine <=> Phosphatidylethanolamine. Phosphatidylserine <=> Phosphatidylethanolamine + CO2 (R02055, EC 4.1.1.65). Catalysed by phosphatidylserine decarboxylase: psd (HAPS_1207).
- Phosphatidate <=> CDP-diacylglycerol. CTP + Phosphatidate <=> Diphosphate + CDP-diacylglycerol (R01799, EC 2.7.7.41). Catalysed by phosphatidate cytidylyltransferase: cdsA (HAPS_1264).
- Phosphatidate <=> 1-Acyl-sn-glycerol 3-phosphate. Phosphatidate + CoA <=> 1-Acyl-sn-glycerol 3-phosphate + Acyl-CoA (R02241, EC 2.3.1.51). Catalysed by 1-acyl-sn-glycerol-3-phosphate acyltransferase: plsC (HAPS_2085).
- 1,2-Diacyl-sn-glycerol <=> Phosphatidate. ATP + 1,2-Diacyl-sn-glycerol <=> ADP + Phosphatidate (R02240, EC 2.7.1.107). Catalysed by diacylglycerol kinase (ATP): dgkA (HAPS_0479).
- ADP <=> ATP. ATP + NDP <=> ADP + Nucleoside triphosphate (R00331, EC 2.7.4.6). Catalysed by nucleoside-diphosphate kinase: ndk (HAPS_0150).
- L-Glutamate 5-semialdehyde <=> L-Glutamyl 5-phosphate. L-Glutamate 5-semialdehyde + Orthophosphate + NADP+ <=> L-Glutamyl 5-phosphate + NADPH + H+ (R03313, EC 1.2.1.41). Catalysed by glutamate-5-semialdehyde dehydrogenase: proA (HAPS_1380).
- sn-Glycerol 3-phosphate <=> Glycerone phosphate. sn-Glycerol 3-phosphate + NAD+ <=> Glycerone phosphate + NADH + H+ (R00842, EC 1.1.1.94). Catalysed by glycerol-3-phosphate dehydrogenase (NAD(P)+): gpsA (HAPS_1513).
- sn-Glycerol 3-phosphate <=> Glycerone phosphate. sn-Glycerol 3-phosphate + NADP+ <=> Glycerone phosphate + NADPH + H+ (R00844, EC 1.1.1.94). Catalysed by glycerol-3-phosphate dehydrogenase (NAD(P)+): gpsA.
- sn-Glycerol 3-phosphate <=> Glycerone phosphate. sn-Glycerol 3-phosphate + FAD <=> Glycerone phosphate + FADH2 (R00848, EC 1.1.5.3). Catalysed by glycerol-3-phosphate dehydrogenase: glpA (HAPS_1316); glycerol-3-phosphate dehydrogenase subunit B: glpB (HAPS_1315); glycerol-3-phosphate dehydrogenase subunit C: glpC (HAPS_1314).
- sn-Glycerol 3-phosphate <=> 1-Acyl-sn-glycerol 3-phosphate. sn-Glycerol 3-phosphate + Acyl-CoA <=> 1-Acyl-sn-glycerol 3-phosphate + CoA (R00851, EC 2.3.1.15). Catalysed by glycerol-3-phosphate O-acyltransferase: plsB (HAPS_0018).
- sn-Glycerol 3-phosphate <=> 1-Acyl-sn-glycerol 3-phosphate. Acyl phosphate + sn-Glycerol 3-phosphate <=> 1-Acyl-sn-glycerol 3-phosphate + Orthophosphate (R12241, EC 2.3.1.275). Catalysed by acyl phosphate:glycerol-3-phosphate acyltransferase: plsY (HAPS_1517).
- D-Ribulose 5-phosphate <=> D-Xylulose 5-phosphate (R01529, EC 5.1.3.1). Catalysed by ribulose-phosphate 3-epimerase: rpe (HAPS_1800).
- 2-Polyprenyl-6-methoxyphenol <=> 2-Polyprenyl-6-methoxy-1,4-benzoquinone. 2-Polyprenyl-6-methoxyphenol + Oxygen <=> 2-Polyprenyl-6-methoxy-1,4-benzoquinone + H2O (R08773, EC 1.14.13.-). Catalysed by 2-octaprenyl-6-methoxyphenol hydroxylase: ubiH.
- 2-Polyprenyl-6-methoxy-1,4-benzoquinone <=> 2-Polyprenyl-3-methyl-6-methoxy-1,4-benzoquinone. 2-Polyprenyl-6-methoxy-1,4-benzoquinone + S-Adenosyl-L-methionine <=> 2-Polyprenyl-3-methyl-6-methoxy-1,4-benzoquinone + S-Adenosyl-L-homocysteine (R08774). Catalysed by demethylmenaquinone methyltransferase / 2-methoxy-6-polyprenyl-1,4-benzoquinol methylase: ubiE.
- 2-Polyprenyl-3-methyl-6-methoxy-1,4-benzoquinone <=> 2-Polyprenyl-3-methyl-5-hydroxy-6-methoxy-1,4-benzoquinone. 2-Polyprenyl-3-methyl-6-methoxy-1,4-benzoquinone + Reduced acceptor + Oxygen <=> 2-Polyprenyl-3-methyl-5-hydroxy-6-methoxy-1,4-benzoquinone + Acceptor + H2O (R08775, EC 1.14.13.-). Catalysed by 3-demethoxyubiquinol 3-hydroxylase: ubiF.
- D-Fructose 6-phosphate <=> D-Fructose 1,6-bisphosphate. ATP + D-Fructose 6-phosphate <=> ADP + D-Fructose 1,6-bisphosphate (R00756, EC 2.7.1.11). Catalysed by 6-phosphofructokinase 1: pfkA (HAPS_2188).
- D-Fructose 1,6-bisphosphate <=> Glycerone phosphate + D-Glyceraldehyde 3-phosphate (R01068, EC 4.1.2.13). Catalysed by fructose-bisphosphate aldolase, class II: fba (HAPS_2132).
- D-Glyceraldehyde 3-phosphate <=> Glycerone phosphate (R01015, EC 5.3.1.1). Catalysed by triosephosphate isomerase (TIM): tpiA (HAPS_1747).
- D-Glyceraldehyde 3-phosphate <=> 3-Phospho-D-glyceroyl phosphate. D-Glyceraldehyde 3-phosphate + Orthophosphate + NAD+ <=> 3-Phospho-D-glyceroyl phosphate + NADH + H+ (R01061, EC 1.2.1.12). Catalysed by glyceraldehyde 3-phosphate dehydrogenase (phosphorylating): gapA (HAPS_0001).
- D-Glyceraldehyde 3-phosphate + D-Fructose 6-phosphate <=> D-Erythrose 4-phosphate + D-Xylulose 5-phosphate. D-Fructose 6-phosphate + D-Glyceraldehyde 3-phosphate <=> D-Erythrose 4-phosphate + D-Xylulose 5-phosphate (R01067, EC 2.2.1.1). Catalysed by transketolase: tktA (HAPS_0975).
- D-Glyceraldehyde 3-phosphate + Sedoheptulose 7-phosphate <=> D-Xylulose 5-phosphate + D-Ribose 5-phosphate. Sedoheptulose 7-phosphate + D-Glyceraldehyde 3-phosphate <=> D-Ribose 5-phosphate + D-Xylulose 5-phosphate (R01641, EC 2.2.1.1). Catalysed by transketolase: tktA.
- D-Ribose 5-phosphate <=> 5-Phospho-alpha-D-ribose 1-diphosphate. ATP + D-Ribose 5-phosphate <=> AMP + 5-Phospho-alpha-D-ribose 1-diphosphate (R01049, EC 2.7.6.1). Catalysed by ribose-phosphate pyrophosphokinase: prsA (HAPS_2039).
- D-Ribose 5-phosphate <=> D-Ribulose 5-phosphate (R01056, EC 5.3.1.6). Catalysed by ribose 5-phosphate isomerase A: rpiA (HAPS_1044).
- D-Glyceraldehyde 3-phosphate + Sedoheptulose 7-phosphate <=> D-Erythrose 4-phosphate + D-Fructose 6-phosphate. Sedoheptulose 7-phosphate + D-Glyceraldehyde 3-phosphate <=> D-Erythrose 4-phosphate + D-Fructose 6-phosphate (R08575, EC 2.2.1.2). Catalysed by transaldolase: talB (HAPS_1036).
- D-Fructose 6-phosphate <=> D-Fructose 1,6-bisphosphate. D-Fructose 1,6-bisphosphate + H2O <=> D-Fructose 6-phosphate + Orthophosphate (R00762, EC 3.1.3.11). Catalysed by fructose-1,6-bisphosphatase II: glpX (HAPS_0273); fructose-1,6-bisphosphatase I: fbp (HAPS_1200).
- 2-Oxoadipate <=> Glutaryl-CoA. 2-Oxoadipate + CoA + NAD+ <=> Glutaryl-CoA + CO2 + NADH + H+ (R01933, EC 1.2.1.-). Catalysed by dihydrolipoyl dehydrogenase: lpdA; 2-oxoglutarate dehydrogenase E2 component (dihydrolipoamide succinyltransferase): sucB.
- Indole <=> L-Tryptophan. L-Serine + Indole <=> L-Tryptophan + H2O (R00674, EC 4.2.1.20). Catalysed by tryptophan synthase alpha chain: trpA; tryptophan synthase beta chain: trpB.
- Prephenate <=> 3-(4-Hydroxyphenyl)pyruvate. Prephenate + NAD+ <=> 3-(4-Hydroxyphenyl)pyruvate + CO2 + NADH + H+ (R01728, EC 1.3.1.12). Catalysed by chorismate mutase / prephenate dehydrogenase: tyrA.
- Isocitrate <=> Oxalosuccinate. Isocitrate + NADP+ <=> Oxalosuccinate + NADPH + H+ (R01899, EC 1.1.1.42). Catalysed by isocitrate dehydrogenase: icd (HAPS_2276).
- Oxalosuccinate <=> 2-Oxoglutarate. Oxalosuccinate <=> 2-Oxoglutarate + CO2 (R00268, EC 1.1.1.42). Catalysed by isocitrate dehydrogenase: icd.
- (S)-Malate <=> Fumarate. (S)-Malate <=> Fumarate + H2O (R01082, EC 4.2.1.2). Catalysed by fumarate hydratase, class II: fumC (HAPS_1602).
- alpha-D-Glucose 6-phosphate <=> beta-D-Glucose 6-phosphate (R02739, EC 5.1.3.15, 5.3.1.9). Catalysed by glucose-6-phosphate 1-epimerase: yeaD (HAPS_0796); glucose-6-phosphate isomerase: pgi (HAPS_1175).
- beta-D-Glucose 6-phosphate <=> D-Glucono-1,5-lactone 6-phosphate. beta-D-Glucose 6-phosphate + NADP+ <=> D-Glucono-1,5-lactone 6-phosphate + NADPH + H+ (R02736, EC 1.1.1.363, 1.1.1.49). Catalysed by glucose-6-phosphate 1-dehydrogenase: zwf (HAPS_0838).
- D-Glucono-1,5-lactone 6-phosphate <=> 6-Phospho-D-gluconate. D-Glucono-1,5-lactone 6-phosphate + H2O <=> 6-Phospho-D-gluconate (R02035, EC 3.1.1.31). Catalysed by 6-phosphogluconolactonase: devB (HAPS_0837).
- 6-Phospho-D-gluconate <=> D-Ribulose 5-phosphate. 6-Phospho-D-gluconate + NADP+ <=> D-Ribulose 5-phosphate + CO2 + NADPH + H+ (R01528, EC 1.1.1.44). Catalysed by 6-phosphogluconate dehydrogenase: gnd (HAPS_0833).
- 6-Phospho-D-gluconate <=> D-Ribulose 5-phosphate. 6-Phospho-D-gluconate + NAD+ <=> D-Ribulose 5-phosphate + CO2 + NADH + H+ (R10221, EC 1.1.1.343). Catalysed by 6-phosphogluconate dehydrogenase: gnd.
- beta-D-Glucose 6-phosphate <=> D-Glucono-1,5-lactone 6-phosphate. beta-D-Glucose 6-phosphate + NAD+ <=> D-Glucono-1,5-lactone 6-phosphate + NADH + H+ (R10907, EC 1.1.1.363). Catalysed by glucose-6-phosphate 1-dehydrogenase: zwf.
- alpha-D-Glucose 6-phosphate <=> beta-D-Fructose 6-phosphate (R02740, EC 5.3.1.9). Catalysed by glucose-6-phosphate isomerase: pgi.
- alpha-D-Glucose 6-phosphate <=> D-Fructose 6-phosphate (R13199, EC 5.3.1.9). Catalysed by glucose-6-phosphate isomerase: pgi.
- D-Gluconic acid <=> 6-Phospho-D-gluconate. ATP + D-Gluconic acid <=> ADP + 6-Phospho-D-gluconate (R01737, EC 2.7.1.12). Catalysed by gluconokinase: gntK (HAPS_1788).
- D-Glucose 6-phosphate <=> D-Fructose 6-phosphate (R00771, EC 5.3.1.9). Catalysed by glucose-6-phosphate isomerase: pgi.
- 1D-myo-Inositol 3-phosphate <=> myo-Inositol. 1D-myo-Inositol 3-phosphate + H2O <=> myo-Inositol + Orthophosphate (R01187, EC 3.1.3.25). Catalysed by myo-inositol-1(or 4)-monophosphatase: suhB (HAPS_0108).
- myo-Inositol <=> 2,4,6/3,5-Pentahydroxycyclohexanone. myo-Inositol + NAD+ <=> 2,4,6/3,5-Pentahydroxycyclohexanone + NADH + H+ (R01183, EC 1.1.1.18). Catalysed by myo-inositol 2-dehydrogenase / D-chiro-inositol 1-dehydrogenase: iolG (HAPS_1534).
- Starch <=> D-Glucose 1-phosphate. Starch + Orthophosphate <=> Amylose + D-Glucose 1-phosphate (R02111, EC 2.4.1.1). Catalysed by glycogen phosphorylase: glgP (HAPS_0097), glgP (HAPS_0651); 4-alpha-glucanotransferase: malQ (HAPS_0233).
- L-Homoserine <=> O-Succinyl-L-homoserine. Succinyl-CoA + L-Homoserine <=> CoA + O-Succinyl-L-homoserine (R01777, EC 2.3.1.46). Catalysed by homoserine O-acetyltransferase/O-succinyltransferase: metX (HAPS_0134).
- O-Succinyl-L-homoserine <=> Succinate + L-Cystathionine. O-Succinyl-L-homoserine + L-Cysteine <=> L-Cystathionine + Succinate (R03260, EC 2.5.1.48). Catalysed by cystathionine gamma-synthase: metB (HAPS_2273).
- Succinate <=> Succinyl-CoA. ATP + Succinate + CoA <=> ADP + Orthophosphate + Succinyl-CoA (R00405, EC 6.2.1.5). Catalysed by succinyl-CoA synthetase alpha subunit: sucD (HAPS_0657); succinyl-CoA synthetase beta subunit: sucC (HAPS_0656).
- Succinate <=> Fumarate. Quinone + Succinate <=> Hydroquinone + Fumarate (R02164, EC 1.3.5.1). Catalysed by succinate dehydrogenase flavoprotein subunit: frdA (HAPS_0005); succinate dehydrogenase iron-sulfur subunit: frdB (HAPS_0006); succinate dehydrogenase subunit C: frdC (HAPS_0007); succinate dehydrogenase subunit D: frdD (HAPS_0008).
- L-Threonine <=> 2-Oxobutanoate. L-Threonine <=> 2-Oxobutanoate + Ammonia (R00996, EC 4.3.1.19). Catalysed by threonine dehydratase: ilvA.
- Fe-coproporphyrin III <=> Coproporphyrin III. Fe-coproporphyrin III + 2 H+ <=> Coproporphyrin III + Fe2+ (R11329, EC 4.99.1.9). Catalysed by protoporphyrin/coproporphyrin ferrochelatase: hemH.
- Aminofructose 6-phosphate <=> Iminoerythrose 4-phosphate. Aminofructose 6-phosphate + D-Ribose 5-phosphate <=> Iminoerythrose 4-phosphate + Sedoheptulose 7-phosphate (R06590, EC 2.2.1.1). Catalysed by transketolase: tktA.
- AMP <=> ADP. ATP + AMP <=> 2 ADP (R00127, EC 2.7.4.3). Catalysed by adenylate kinase: adk (HAPS_2279).
- IMP <=> 1-(5'-Phosphoribosyl)-5-formamido-4-imidazolecarboxamide. IMP + H2O <=> 1-(5'-Phosphoribosyl)-5-formamido-4-imidazolecarboxamide (R01127, EC 3.5.4.10). Catalysed by phosphoribosylaminoimidazolecarboxamide formyltransferase / IMP cyclohydrolase: purH (HAPS_0034).
- IMP <=> Xanthosine 5'-phosphate. IMP + NAD+ + H2O <=> Xanthosine 5'-phosphate + NADH + H+ (R01130, EC 1.1.1.205). Catalysed by IMP dehydrogenase: guaB (HAPS_0294).
- Xanthosine 5'-phosphate <=> Xanthine. Xanthosine 5'-phosphate + Diphosphate <=> Xanthine + 5-Phospho-alpha-D-ribose 1-diphosphate (R02142, EC 2.4.2.22, 2.4.2.8). Catalysed by hypoxanthine phosphoribosyltransferase: hpt (HAPS_0362); xanthine phosphoribosyltransferase: gpt (HAPS_1466).
- Xanthosine 5'-phosphate <=> Xanthosine. Xanthosine 5'-phosphate + H2O <=> Xanthosine + Orthophosphate (R02719, EC 3.1.3.5). Catalysed by 5'/3'-nucleotidase: surE (HAPS_1749); 5'-nucleotidase / UDP-sugar diphosphatase: ushA (HAPS_0478).
- Xanthosine <=> Xanthine. Xanthosine + Orthophosphate <=> Xanthine + alpha-D-Ribose 1-phosphate (R02297, EC 2.4.2.1). Catalysed by purine-nucleoside phosphorylase: deoD (HAPS_1222).
- L-Asparagine <=> L-Aspartate. ATP + L-Aspartate + Ammonia <=> AMP + Diphosphate + L-Asparagine (R00483, EC 6.3.1.1). Catalysed by aspartate--ammonia ligase: asnA (HAPS_1959).
- L-Asparagine <=> L-Aspartate. L-Asparagine + H2O <=> L-Aspartate + Ammonia (R00485, EC 3.5.1.1). Catalysed by L-asparaginase: ansB (HAPS_0495).
- N-Acetylornithine <=> L-Ornithine. N-Acetylornithine + H2O <=> Acetate + L-Ornithine (R00669, EC 3.5.1.16). Catalysed by acetylornithine deacetylase: argE (HAPS_0453).
- 5-Phosphoribosylamine <=> 5-Phospho-alpha-D-ribose 1-diphosphate. 5-Phosphoribosylamine + Diphosphate + L-Glutamate <=> L-Glutamine + 5-Phospho-alpha-D-ribose 1-diphosphate + H2O (R01072, EC 2.4.2.14). Catalysed by amidophosphoribosyltransferase: purF (HAPS_0697).
- L-Leucine <=> 4-Methyl-2-oxopentanoate. L-Leucine + 2-Oxoglutarate <=> 4-Methyl-2-oxopentanoate + L-Glutamate (R01090, EC 2.6.1.42). Catalysed by branched-chain amino acid aminotransferase: ilvE.
- alpha-D-Glucose <=> beta-D-Glucose (R01602, EC 5.1.3.3). Catalysed by aldose 1-epimerase: galM (HAPS_1690).
- (S)-3-Hydroxybutanoyl-CoA <=> Acetoacetyl-CoA. (S)-3-Hydroxybutanoyl-CoA + NAD+ <=> Acetoacetyl-CoA + NADH + H+ (R01975, EC 1.1.1.35). Catalysed by 3-hydroxyacyl-CoA dehydrogenase / enoyl-CoA hydratase / 3-hydroxybutyryl-CoA epimerase: fadJ (HAPS_0676).
- (S)-3-Hydroxybutanoyl-CoA <=> Crotonoyl-CoA. (S)-3-Hydroxybutanoyl-CoA <=> Crotonoyl-CoA + H2O (R03026, EC 4.2.1.17). Catalysed by 3-hydroxyacyl-CoA dehydrogenase / enoyl-CoA hydratase / 3-hydroxybutyryl-CoA epimerase: fadJ.
- 5-Phosphoribosylamine <=> 5'-Phosphoribosylglycinamide. ATP + 5-Phosphoribosylamine + Glycine <=> ADP + Orthophosphate + 5'-Phosphoribosylglycinamide (R04144, EC 6.3.4.13). Catalysed by phosphoribosylamine---glycine ligase: purD (HAPS_1379).
- 5'-Phosphoribosylglycinamide <=> 5'-Phosphoribosyl-N-formylglycinamide. 10-Formyltetrahydrofolate + 5'-Phosphoribosylglycinamide <=> Tetrahydrofolate + 5'-Phosphoribosyl-N-formylglycinamide (R04325, EC 2.1.2.2). Catalysed by phosphoribosylglycinamide formyltransferase 1: purN (HAPS_1108).
- 5'-Phosphoribosyl-N-formylglycinamide <=> 2-(Formamido)-N1-(5'-phosphoribosyl)acetamidine. ATP + 5'-Phosphoribosyl-N-formylglycinamide + L-Glutamine + H2O <=> ADP + Orthophosphate + 2-(Formamido)-N1-(5'-phosphoribosyl)acetamidine + L-Glutamate (R04463, EC 6.3.5.3). Catalysed by phosphoribosylformylglycinamidine synthase: purL (HAPS_1978).
- 2-(Formamido)-N1-(5'-phosphoribosyl)acetamidine <=> Aminoimidazole ribotide. ATP + 2-(Formamido)-N1-(5'-phosphoribosyl)acetamidine <=> ADP + Orthophosphate + Aminoimidazole ribotide (R04208, EC 6.3.3.1). Catalysed by phosphoribosylformylglycinamidine cyclo-ligase: purM (HAPS_0920).
- Aminoimidazole ribotide <=> 5-Carboxyamino-1-(5-phospho-D-ribosyl)imidazole. ATP + Aminoimidazole ribotide + HCO3- <=> ADP + Orthophosphate + 5-Carboxyamino-1-(5-phospho-D-ribosyl)imidazole (R07404, EC 6.3.4.18). Catalysed by 5-(carboxyamino)imidazole ribonucleotide synthase: purK (HAPS_0496).
- 5-Carboxyamino-1-(5-phospho-D-ribosyl)imidazole <=> 1-(5-Phospho-D-ribosyl)-5-amino-4-imidazolecarboxylate (R07405, EC 5.4.99.18). Catalysed by 5-(carboxyamino)imidazole ribonucleotide mutase: purE (HAPS_0494).
- 1-(5-Phospho-D-ribosyl)-5-amino-4-imidazolecarboxylate <=> 1-(5'-Phosphoribosyl)-5-amino-4-(N-succinocarboxamide)-imidazole. ATP + 1-(5-Phospho-D-ribosyl)-5-amino-4-imidazolecarboxylate + L-Aspartate <=> ADP + Orthophosphate + 1-(5'-Phosphoribosyl)-5-amino-4-(N-succinocarboxamide)-imidazole (R04591, EC 6.3.2.6). Catalysed by phosphoribosylaminoimidazole-succinocarboxamide synthase: purC (HAPS_1463).
- 1-(5'-Phosphoribosyl)-5-amino-4-(N-succinocarboxamide)-imidazole <=> 1-(5'-Phosphoribosyl)-5-amino-4-imidazolecarboxamide. 1-(5'-Phosphoribosyl)-5-amino-4-(N-succinocarboxamide)-imidazole <=> Fumarate + 1-(5'-Phosphoribosyl)-5-amino-4-imidazolecarboxamide (R04559, EC 4.3.2.2). Catalysed by adenylosuccinate lyase: purB (HAPS_0754).
- 1-(5'-Phosphoribosyl)-5-amino-4-imidazolecarboxamide <=> 1-(5'-Phosphoribosyl)-5-formamido-4-imidazolecarboxamide. 10-Formyltetrahydrofolate + 1-(5'-Phosphoribosyl)-5-amino-4-imidazolecarboxamide <=> Tetrahydrofolate + 1-(5'-Phosphoribosyl)-5-formamido-4-imidazolecarboxamide (R04560, EC 2.1.2.3). Catalysed by phosphoribosylaminoimidazolecarboxamide formyltransferase / IMP cyclohydrolase: purH.
- (2S,3S)-3-Hydroxy-2-methylbutanoyl-CoA <=> 2-Methylacetoacetyl-CoA. (2S,3S)-3-Hydroxy-2-methylbutanoyl-CoA + NAD+ <=> 2-Methylacetoacetyl-CoA + NADH + H+ (R04203, EC 1.1.1.35). Catalysed by 3-hydroxyacyl-CoA dehydrogenase / enoyl-CoA hydratase / 3-hydroxybutyryl-CoA epimerase: fadJ.
- (2S,3S)-3-Hydroxy-2-methylbutanoyl-CoA <=> 2-Methylbut-2-enoyl-CoA. (2S,3S)-3-Hydroxy-2-methylbutanoyl-CoA <=> 2-Methylbut-2-enoyl-CoA + H2O (R04204, EC 4.2.1.17). Catalysed by 3-hydroxyacyl-CoA dehydrogenase / enoyl-CoA hydratase / 3-hydroxybutyryl-CoA epimerase: fadJ.
- 2-Octaprenyl-6-methoxy-1,4-benzoquinone <=> 2-Octaprenyl-3-methyl-6-methoxy-1,4-benzoquinone. 2-Octaprenyl-6-methoxy-1,4-benzoquinone + S-Adenosyl-L-methionine <=> 2-Octaprenyl-3-methyl-6-methoxy-1,4-benzoquinone + S-Adenosyl-L-homocysteine (R04990). Catalysed by demethylmenaquinone methyltransferase / 2-methoxy-6-polyprenyl-1,4-benzoquinol methylase: ubiE.
- 2-Octaprenyl-3-methyl-5-hydroxy-6-methoxy-1,4-benzoquinone <=> Ubiquinone-8. 2-Octaprenyl-3-methyl-5-hydroxy-6-methoxy-1,4-benzoquinone + S-Adenosyl-L-methionine <=> Ubiquinone-8 + S-Adenosyl-L-homocysteine (R05614, EC 2.1.1.64). Catalysed by 2-polyprenyl-6-hydroxyphenyl methylase / 3-demethylubiquinone-9 3-methyltransferase: ubiG.
- UDP-glucose <=> D-Glucose 1-phosphate. UTP + D-Glucose 1-phosphate <=> Diphosphate + UDP-glucose (R00289, EC 2.7.7.9). Catalysed by UTP--glucose-1-phosphate uridylyltransferase: galU (HAPS_0463).
- D-Fructose <=> D-Fructose 6-phosphate. ATP + D-Fructose <=> ADP + D-Fructose 6-phosphate (R00760, EC 2.7.1.4). Catalysed by fructokinase: rbsK2 (HAPS_1688).
- Sucrose <=> D-Fructose. Sucrose + H2O <=> D-Fructose + D-Glucose (R00801, EC 3.2.1.26). Catalysed by beta-fructofuranosidase: scrB (HAPS_1105).
- Enzyme N6-(dihydrolipoyl)lysine + NAD+ <=> Enzyme N6-(lipoyl)lysine + NADH + H+ (R07618, EC 1.8.1.4). Catalysed by dihydrolipoyl dehydrogenase: lpdA.

Other genes on the map:
- pspE (HAPS_1367): rhodanese-related sulfur transferase [K02439; EC 2.8.1.1]
- plsX (HAPS_1294): putative glycerol-3-phosphate acyltransferase PlsX [K03621; EC 2.3.1.274]

Modules complete in this genome:
- Valine/isoleucine biosynthesis, pyruvate => valine / 2-oxobutanoate => isoleucine (M00019)
- Cysteine biosynthesis, serine => cysteine (M00021)
- Shikimate pathway, phosphoenolpyruvate + erythrose-4P => chorismate (M00022)
- Tryptophan biosynthesis, chorismate => tryptophan (M00023)
- Menaquinone biosynthesis, chorismate (+ polyprenyl-PP) => menaquinol (M00116)
- Ubiquinone biosynthesis, prokaryotes, chorismate (+ polyprenyl-PP) => ubiquinol (M00117)
- Threonine biosynthesis, aspartate => homoserine => threonine (M00018)
- Heme biosynthesis, plants and bacteria, glutamate => heme (M00121)
- Leucine biosynthesis, 2-oxoisovalerate => 2-oxoisocaproate (M00432)
